Pyruvate Metabolism in an organism or community that the file does not name
Subsystem of iAK692_autotrophy.xml (MEWorkbench/biocomponents), a genome-scale metabolic model of an organism or community that the file does not name. It holds 14 reactions and 21 genes.

- NAD+ + CoA + acetaldehyde ⇌ NADH + acetyl-CoA + H+ in the cytosol. SP0049 (EC 1.2.1.10), encoded by SPLC1_S230880.
- formate + acetyl-CoA ⇌ pyruvate + CoA in the cytosol. SP0052 (EC 2.3.1.54), encoded by SPLC1_S201260. Closed in the default model.
- H2O + pyruvate + ATP → phosphate + phosphoenolpyruvate + AMP + 2 H+ in the cytosol. SP0015 (EC 2.7.9.2), encoded by SPLC1_S380230 or SPLC1_S520530 or SPLC1_S100810. Closed in the default model.
- NAD+ + L-lactate ⇌ NADH + pyruvate + H+ in the cytosol. SP0053 (EC 1.1.1.28), encoded by SPLC1_S051380.
- CoA + NAD+ + pyruvate → acetyl-CoA + CO2 + NADH in the cytosol. SP0055 (EC 2.7.11.2), encoded by SPLC1_S271360 and SPLC1_S520390 and SPLC1_S370780.
- phosphate + acetyl-CoA ⇌ acetylphosphate + CoA in the cytosol. SP0057 (EC 2.3.1.8), encoded by SPLC1_S100750. Closed in the default model.
- ATP + acetate ⇌ ADP + acetylphosphate + H+ in the cytosol. SP0056 (EC 2.7.2.1), encoded by SPLC1_S271370.
- pyruvate + CoA + 2 oxidized ferredoxin → acetyl-CoA + CO2 + 2 reduced ferredoxin + 2 H+ in the cytosol. SP0059 (EC 1.2.7.1), encoded by SPLC1_S300830.
- H+ + oxaloacetate → CO2 + pyruvate in the cytosol. SP0050 (EC 4.1.1.3), encoded by SPLC1_S550960. Closed in the default model.
- S-adenosyl-L-methionine + dihydroflavodoxin + formate-C-acetyltransferase-glycine ⇌ 5'-deoxyadenosine + L-methionine + flavodoxin semiquinone + formate-C-acetyltransferase-glycin-2-yl-radical in the cytosol. SP0051 (EC 1.97.1.4), encoded by SPLC1_S201250. Closed in the default model.
- CoA + acetate + ATP → acetyl-CoA + diphosphate + AMP in the cytosol. SP0054 (EC 6.2.1.1), encoded by SPLC1_S270130 or SPLC1_S041660.
- acetaldehyde + NADH + H+ ⇌ ethanol + NAD+ in the cytosol. SP0058 (EC 1.1.1.1), encoded by SPLC1_S230870 or SPLC1_S541200 or SPLC1_S230880.
- reduced-glutathione + methylglyoxal ⇌ S-lactoyl-glutathione in the cytosol. SP0279 (EC 4.4.1.5), encoded by SPLC1_S560210.
- S-lactoyl-glutathione + H2O → reduced-glutathione + D-lactate + H+ in the cytosol. SP0280 (EC 3.1.2.6), encoded by SPLC1_S360100 or SPLC1_S550160.

Genes: SPLC1_S380230, SPLC1_S520530, SPLC1_S100810, SPLC1_S230880, SPLC1_S550960, SPLC1_S201250, SPLC1_S201260, SPLC1_S051380, SPLC1_S270130, SPLC1_S041660, SPLC1_S271360, SPLC1_S520390, SPLC1_S370780, SPLC1_S271370, SPLC1_S100750, SPLC1_S230870, SPLC1_S541200, SPLC1_S300830, SPLC1_S560210, SPLC1_S360100, SPLC1_S550160